One subsystem of gapfilled_cpd02229_c0 (C-CoMP-STC/GEM-mit1002), a genome-scale metabolic model of an organism or community that the file does not name: 21 reactions and 14 genes.
The model file names no subsystems; reactions are grouped by the subsystem or pathway that their identifiers have in BiGG, VMH, KEGG or MetaCyc, so a group may be only a fragment of its pathway.

reaction | equation | compartment | EC | gene rule | PMID
ATP:D-ribose 5-phosphotransferase | ATP + D-Ribose -> ADP + H+ + ribose-5-phosphate | cytosol | 2.7.1.15 | 2885 | -
D-ribose-5-phosphate aldose-ketose-isomerase | ribose-5-phosphate <-> D-Ribulose5-phosphate | cytosol | 5.3.1.6 | 2889 | -
D-Ribulose-5-phosphate 3-epimerase | D-Ribulose5-phosphate <-> D-Xylulose5-phosphate | cytosol | 5.1.3.1 | 425 | -
Sedoheptulose-7-phosphate:D-glyceraldehyde-3-phosphate glycolaldehyde transferase | Glyceraldehyde3-phosphate + Sedoheptulose7-phosphate <-> ribose-5-phosphate + D-Xylulose5-phosphate | cytosol | 2.2.1.1 | 839 | -
ATP:D-ribose-5-phosphate diphosphotransferase | ATP + ribose-5-phosphate <-> AMP + H+ + PRPP | cytosol | 2.7.6.1 | 1447 or 1448 | -
D-Ribose 1,5-phosphomutase | Ribose 1-phosphate <-> ribose-5-phosphate | cytosol | 5.4.2.2, 5.4.2.7 | - | -
D-ribose-5-phosphate aldose-ketose-isomerase | alpha-D-Ribose 5-phosphate <-> D-Ribulose5-phosphate | cytosol | 5.3.1.6 | - | -
D-arabino-hex-3-ulose-6-phosphate formaldehyde-lyase (D-ribulose-5-phosphate-forming) | Formaldehyde + D-Ribulose5-phosphate <-> D-arabino-6-Phospho-hex-3-ulose | cytosol | 4.1.2.43 | - | -
D-arabino-hex-3-ulose-6-phosphate isomerase | D-arabino-6-Phospho-hex-3-ulose <-> 6-O-phosphonato-beta-D-fructofuranose | cytosol | 5.3.1.27 | - | -
TRANSALDOL-RXN | Glyceraldehyde3-phosphate + Sedoheptulose7-phosphate <-> D-Erythrose4-phosphate + 6-O-phosphonato-beta-D-fructofuranose | cytosol | 2.2.1.2 | - | -
sedoheptulose-7-phosphate:D-glyceraldehyde-3-phosphate glyceronetransferase | Glyceraldehyde3-phosphate + Sedoheptulose7-phosphate <-> D-fructose-6-phosphate + D-Erythrose4-phosphate | cytosol | 2.2.1.2 | 2976 | -
Deoxyribokinase | ADP + H+ + deoxyribose-5-phosphate <-> ATP + Thyminose | cytosol | 2.7.1.15 | 2885 | -
beta-D-Glucose-6-phosphate:NADP+ 1-oxoreductase | NADP + beta-D-Glucose 6-phosphate <-> NADPH + H+ + 6-phospho-D-glucono-1-5-lactone | cytosol | 1.1.1.49 | - | -
6-Phospho-D-glucono-1,5-lactone lactonohydrolase | H2O + 6-phospho-D-glucono-1-5-lactone -> H+ + 6-Phospho-D-gluconate | cytosol | 3.1.1.31 | 2323 | -
6-Phospho-D-gluconate hydro-lyase(2-dehydro-3-deoxy-6-phospho-D-gluconate-forming) | 6-Phospho-D-gluconate -> H2O + 2-Keto-3-deoxy-6-phosphogluconate | cytosol | 4.2.1.12 | 2322 | -
2-dehydro-3-deoxy-D-gluconate-6-phosphate D-glyceraldehyde-3-phosphate-lyase | 2-Keto-3-deoxy-6-phosphogluconate <-> Pyruvate + Glyceraldehyde3-phosphate | cytosol | 4.1.2.-, 4.1.2.14 | 2320 or 2349 | -
6-Phospho-D-gluconate:NADP+ 2-oxidoreductase (decarboxylating) | NADP + 6-Phospho-D-gluconate -> NADPH + CO2 + D-Ribulose5-phosphate | cytosol | 1.1.1.351, 1.1.1.44 | 2314 | -
6-Phospho-D-gluconate hydro-lyase(2-dehydro-3-deoxy-6-phospho-D-gluconate-forming) | 6-Phospho-D-gluconate -> H2O + 2-Dehydro-3-deoxy-D-galactonate 6-phosphate | cytosol | 4.2.1.12 | 2322 | -
ATP:D-Gluconate 6-phosphotransferase | ATP + GLCN <-> ADP + H+ + 6-Phospho-D-gluconate | cytosol | 2.7.1.12 | - | -
D-gluconate hydro-lyase (2-dehydro-3-deoxy-D-gluconate-forming) | GLCN -> H2O + 2-keto-3-deoxygluconate | cytosol | 4.2.1.140, 4.2.1.39 | - | -
ATP:2-dehydro-3-deoxy-D-gluconate 6-phosphotransferase | ATP + 2-keto-3-deoxygluconate -> ADP + H+ + 2-Keto-3-deoxy-6-phosphogluconate | cytosol | 2.7.1.178, 2.7.1.45 | 3194 or 2350 | -

Genes: 2320, 2349, 2889, 2885, 2322, 3194, 2350, 425, 2323, 2976, 1447, 1448, 2314, 839

Subsystem: Pentose phosphate pathway